One subsystem of AGORA2 Bacillus atrophaeus C89, a genome-scale metabolic model of Bacillus atrophaeus C89, version 2.01: 21 reactions and 39 genes.

reaction | equation | compartment | EC | gene rule | PMID
Allulose 6-phosphate epimerase | Allulose 6-phosphate ⇌ D-Fructose 6-phosphate | cytosol | 5.1.3, 5.1.3.- | UY9_RS00060 | -
ADP:D-fructose-6-phosphate 1-phosphotransferase | ADP + D-Fructose 6-phosphate ⇌ AMP + D-Fructose 1,6-bisphosphate + proton | cytosol | - | UY9_RS08420 or WP_003326663.1 | -
ITP:D-fructose-6-phosphate 1-phosphotransferase | D-Fructose 6-phosphate + ITP(3-) ⇌ D-Fructose 1,6-bisphosphate + proton + IDP(3-) | cytosol | - | WP_003328098.1 or UY9_RS14935 or UY9_RS14930 or UY9_RS03505 | -
mannitol-1-phosphate 5-dehydrogenase | D-Mannitol 1-phosphate + Nicotinamide adenine dinucleotide ⇌ D-Fructose 6-phosphate + proton + Nicotinamide adenine dinucleotide - reduced | cytosol | 1.1.1.17 | (WP_004430325.1 or UY9_RS15250) or (WP_004430325.1 or UY9_RS15250) | -
Mannose-6-Phosphate Isomerase | D-Mannose 6-phosphate ⇌ D-Fructose 6-phosphate | cytosol | 5.3.1.8 | WP_003328226.1 or WP_003326683.1 or UY9_RS15970 or UY9_RS08500 | -
UTP:D-Fructose-6-Phosphate 1-Phosphotransferase | D-Fructose 6-phosphate + UTP → D-Fructose 1,6-bisphosphate + proton + UDP | cytosol | - | UY9_RS03505 or UY9_RS14930 or UY9_RS14935 or WP_003328098.1 | -
ATP:erythritol 4-phosphotransferase | ATP + Erythritol ⇌ ADP + D-Erythritol 4-phosphate | cytosol | - | WP_003327832.1 or UY9_RS13505 | -
Fructose-2, 6-Bisphosphate 2-Phosphatase | beta-D-fructofuranose 2,6-bisphosphate(4-) + Water → D-Fructose 6-phosphate + hydrogenphosphate | cytosol | 3.1.3.46 | UY9_RS13565 or UY9_RS17735 | -
Fucokinase | ATP + L-fucose → ADP + L-Fucose 1-phosphate + proton | cytosol | 2.7.1.52 | WP_003327237.1 or UY9_RS10930 | -
Alpha-galactosidase (EC 3.2.1.22) | Water + mannotriose (beta-1,4) ⇌ D-Galactose + Melibiose | cytosol | 3.2.1.22 | UY9_RS16655 | -
L-rhamnose isomerase | L-Rhamnose ⇌ L-Rhamnulose | cytosol | 5.3.1.14 | (WP_004429946.1 or UY9_RS10785) or (UY9_RS10785 or WP_004429946.1) | -
rhamnulokinase | ATP + L-Rhamnulose → ADP + proton + L-Rhamnulose 1-phosphate | cytosol | 2.7.1.5 | WP_004429941.1 or UY9_RS10775 | -
Rhamnulose-1-phosphate aldolase | L-Rhamnulose 1-phosphate ⇌ Dihydroxyacetone phosphate + (S)-lactaldehyde | cytosol | 4.1.2.19 | UY9_RS10765 and UY9_RS10765 | -
D-Fructose 1-Phosphate D-Glyceraldehyde-3-Phosphate-Lyase | D-Fructose 1-phosphate ⇌ Dihydroxyacetone phosphate + D-Glyceraldehyde | cytosol | 4.1.2.13 | UY9_RS06515 or UY9_RS07790 | -
Triokinase | ATP + D-Glyceraldehyde → ADP + Glyceraldehyde 3-phosphate + proton | cytosol | 2.7.1.28 | UY9_RS06375 or UY9_RS14075 or WP_003326183.1 | -
D-Sorbitol Dehydrogenase (D-Fructose Producing) | Nicotinamide adenine dinucleotide + D-glucitol → D-Fructose + proton + Nicotinamide adenine dinucleotide - reduced | cytosol | 1.1.1.14, 1.1.1.15 | UY9_RS13885 or WP_003328517.1 or UY9_RS17215 | -
Hexokinase (D-Fructose:ATP) | ATP + D-Fructose → ADP + D-Fructose 6-phosphate + proton | cytosol | 2.7.1.1, 2.7.1.4 | - | -
Ketohexokinase | ATP + D-Fructose → ADP + D-Fructose 1-phosphate + proton | cytosol | 2.7.1.3 | UY9_RS03040 | -
xylose isomerase | D-glucose ⇌ D-Fructose | cytosol | 5.3.1.5 | WP_003328038.1 or (AAHT65_RS01490 [WP_003327190.1] or UY9_RS10675) | -
salicylaldehyde:NAD+ oxidoreductase | Water + Nicotinamide adenine dinucleotide + Salicylaldehyde ⇌ 2 proton + Nicotinamide adenine dinucleotide - reduced + Salicylic acid, o-Hydroxybenzoic acid | cytosol | - | UY9_RS19275 or WP_003328886.1 | -
UTP:D-Tagatose 6-phosphate 1-phosphotransferase | D-Tagatose 6-phosphate + UTP ⇌ proton + D-Tagatose 1,6-biphosphate + UDP | cytosol | - | UY9_RS14930 or UY9_RS03505 or WP_003328098.1 or UY9_RS14935 | -

Genes: UY9_RS08420, WP_003326663.1, UY9_RS00060, WP_003327832.1, UY9_RS13505, UY9_RS06515, UY9_RS07790, UY9_RS13565, UY9_RS17735, WP_003327237.1, UY9_RS10930, WP_003328098.1, UY9_RS14935, UY9_RS14930, UY9_RS03505, UY9_RS03040, WP_004430325.1, UY9_RS15250, WP_003328226.1, WP_003326683.1, UY9_RS15970, UY9_RS08500, UY9_RS16655, WP_004429946.1, UY9_RS10785, WP_004429941.1, UY9_RS10775, UY9_RS10765, UY9_RS13885, WP_003328517.1, UY9_RS17215, UY9_RS19275, WP_003328886.1, UY9_RS06375, UY9_RS14075, WP_003326183.1, WP_003328038.1, AAHT65_RS01490, UY9_RS10675

Subsystem: Fructose and mannose metabolism